# Degradation of aromatic compounds - Micromys minutus (European harvest mouse)
KEGG pathway mmiu01220
Organism: Micromys minutus (European harvest mouse)
Derived from the reference map by orthology, which does not show that the pathway is active here.
Only part of this genome's gene assignments is listed here.
Class: Pathway map

## Reactions
  epsilon-Caprolactone => 6-Hydroxyhexanoic acid. epsilon-Caprolactone + H2O <=> 6-Hydroxyhexanoic acid (R03751, EC 3.1.1.17). Catalysed by gluconolactonase: RGN (308414794).
  6-Hydroxyhexanoic acid => Adipate semialdehyde. 6-Hydroxyhexanoic acid + NADP+ <=> Adipate semialdehyde + NADPH + H+ (R05231, EC 1.1.1.2). Catalysed by alcohol dehydrogenase (NADP+): LOC308413601 (308413601), AKR1A1 (308424534).
